Ubiquinone and other terpenoid-quinone biosynthesis in Nitrosococcus halophilus Nc 4
Subsystem of KBase model GCF_000024725.1, a genome-scale metabolic model of Nitrosococcus halophilus Nc 4. It holds 15 reactions and 11 genes.
The model file names no subsystems; reactions are grouped by the subsystem or pathway that their identifiers have in BiGG, VMH, KEGG or MetaCyc, so a group may be only a fragment of its pathway.

1. L-Tyrosine:2-oxoglutarate aminotransferase, EC 2.6.1.1, 2.6.1.5, 2.6.1.57
   2-Oxoglutarate + L-Tyrosine <-> L-Glutamate + p-hydroxyphenylpyruvate  (cytosol)
   Genes: (NHAL_RS15455 and NHAL_RS15595) or (NHAL_RS12760 and NHAL_RS01720)

2. 4-Hydroxyphenylpyruvate:oxygen oxidoreductase (hydroxylating,decarboxylating), EC 1.13.11.27
   O2 + p-hydroxyphenylpyruvate <-> CO2 + Homogentisate  (cytosol)
   Genes: NHAL_RS06000

3. chorismate pyruvate-lyase (4-hydroxybenzoate-forming), EC 4.1.3.40
   Chorismate -> Pyruvate + 4-Hydroxybenzoate  (cytosol)

4. solanesyl-diphosphate:4-hydroxybenzoate nonaprenyltransferase, EC 2.5.1.39
   4-Hydroxybenzoate + Solanesyl diphosphate <-> PPi + H+ + Nonaprenyl-4-hydroxybenzoate  (cytosol)
   Genes: NHAL_RS03730

5. all-trans-octaprenyl-diphosphate:4-hydroxybenzoate 3-octaprenyltransferase, EC 2.5.1.-, 2.5.1.39
   4-Hydroxybenzoate + Farnesylfarnesylgeraniol -> PPi + H+ + 3-Octaprenyl-4-hydroxybenzoate  (cytosol)
   Genes: NHAL_RS03730

6. 3-octaprenyl-4-hydroxybenzoate carboxy-lyase, EC 4.1.1.-
   H+ + 3-Octaprenyl-4-hydroxybenzoate -> CO2 + 2-Octaprenylphenol  (cytosol)
   Genes: NHAL_RS02235 or NHAL_RS11495

7. rxn03394, EC 1.14.13.-
   NADPH + O2 + H+ + 2-Octaprenylphenol -> H2O + NADP + 2-Octaprenyl-6-hydroxyphenol  (cytosol)
   Genes: NHAL_RS11500

8. S-adenosyl-L-methionine:3-(all-trans-octaprenyl)benzene-1,2-diol 2-O-methyltransferase, EC 2.1.1.222
   S-Adenosyl-L-methionine + 2-Octaprenyl-6-hydroxyphenol <-> S-Adenosyl-homocysteine + H+ + 2-Octaprenyl-6-methoxyphenol  (cytosol)
   Genes: NHAL_RS11760

9. 3-demethylubiquinone-9 3-o-methyltransferase, EC 2.1.1.64
   S-Adenosyl-L-methionine + 2-Octaprenyl-3-methyl-5-hydroxy-6-methoxy-1,4-benzoquinone <-> S-Adenosyl-homocysteine + H+ + Ubiquinone-8  (cytosol)
   Genes: NHAL_RS11760

10. Chorismate hydroxymutase, EC 5.4.4.2, 5.4.99.6
   Chorismate -> Isochorismate  (cytosol)

11. rxn03397_c0, EC 2.1.1.201
   S-Adenosyl-L-methionine + 2-Octaprenyl-6-methoxy-1,4-benzoquinone -> S-Adenosyl-homocysteine + H+ + 2-Octaprenyl-3-methyl-6-methoxy-1,4-benzoquinone  (cytosol)

12. 2-Octaprenyl-3-methyl-6-methoxy-1,4-benzoquinone ,NADPH2:oxygen oxidoreductase, EC 1.14.13.-
   NADPH + O2 + H+ + 2-Octaprenyl-3-methyl-6-methoxy-1,4-benzoquinone -> H2O + NADP + 2-Octaprenyl-3-methyl-5-hydroxy-6-methoxy-1,4-benzoquinone  (cytosol)
   Genes: NHAL_RS18045

13. (1R,6R)-6-hydroxy-2-succinylcyclohexa-2,4-diene-1-carboxylate hydrolyase (2-succinylbenzoate-forming), EC 4.2.1.113
   SHCHC -> H2O + Succinylbenzoate  (cytosol)

14. O-Succinylbenzoate:CoA ligase (AMP-forming), EC 6.2.1.26
   ATP + CoA + Succinylbenzoate -> PPi + AMP + H+ + Succinylbenzoyl-CoA  (cytosol)

15. O-Succinylbenzoyl-CoA 1,4-dihydroxy-2-naphthoate-lyase, EC 4.1.3.36
   Succinylbenzoyl-CoA -> CoA + 1-4-Dihydroxy-2-naphthoate  (cytosol)